One subsystem of metabolic-reactions (AgileBioFoundry/synelcyc), a genome-scale metabolic model of an organism or community that the file does not name: 5 reactions.
The model file names no subsystems; reactions are grouped by the subsystem or pathway that their identifiers have in BiGG, VMH, KEGG or MetaCyc, so a group may be only a fragment of its pathway.

- ATP + GDP => AMP + ppGpp in the CCO-CYTOSOL. GDP diphosphokinase (EC 2.7.6.5), no gene assigned.
- ppGpp + H2O => H+ + diphosphate + GDP in the CCO-CYTOSOL. Guanosine-3',5'-bis(diphosphate) 3'-pyrophosphohydrolase (EC 3.1.7.2), no gene assigned.
- GTP + ATP => pppGpp + AMP in the CCO-CYTOSOL. ATP:GTP 3'-pyrophosphotransferase (EC 2.7.6.5), no gene assigned.
- pppGpp + H2O => H+ + GTP + diphosphate in the CCO-CYTOSOL. guanosine 3'-diphosphate 5'-triphosphate 3'-diphosphatase (EC 3.1.7.2), no gene assigned.
- H2O + pppGpp => H+ + phosphate + ppGpp in the CCO-CYTOSOL. Guanosine 3'-diphosphate 5'-triphosphate 5'-phosphohydrolase (EC 3.6.1.40), no gene assigned.

Subsystem: ppGpp biosynthesis